One subsystem of Path2Models BMID000000142109, a genome-scale metabolic model of Bordetella pertussis (strain ATCC 9797 / DSM 5571 / NCTC 10739 / 18323): 8 reactions and 7 genes.
The model assigns no subsystems; reactions are grouped by the KEGG pathway of their KEGG reaction, so a group may be only a fragment of its pathway. Arrows are two-way because the pipeline did not curate directions.

1. L-cysteine:[ThiI] sulfurtransferase, EC 2.8.1.7
   L-cysteine zwitterion + [Enzyme]-cysteine ⇌ L-alanine zwitterion + [Enzyme]-S-sulfanylcysteine  (intracellular)
   Genes: BN118_1662

2. ATP:4-amino-2-methyl-5-phosphomethylpyrimidine phosphotransferase, EC 2.7.4.7
   2-Methyl-4-amino-5-hydroxymethylpyrimidine diphosphate + ADP ⇌ ATP + 4-amino-2-methyl-5-phosphonatomethylpyrimidine(2-)  (intracellular)
   Genes: BN118_0330 or BN118_0493

3. ATP:4-amino-5-hydroxymethyl-2-methylpyrimidine 5-phosphotransferase, EC 2.7.1.49
   H(+) + ADP + 4-amino-2-methyl-5-phosphonatomethylpyrimidine(2-) ⇌ ATP + 4-amino-5-hydroxymethyl-2-methylpyrimidine  (intracellular)
   Genes: BN118_0330 or BN118_0493

4. R03472
   4-amino-5-hydroxymethyl-2-methylpyrimidine ⇌ 5-amino-1-(5-phosphonato-D-ribosyl)imidazol-3-ium  (intracellular)
   Genes: BN118_0558

5. 2-methyl-4-amino-5-hydroxymethylpyrimidine-diphosphate:4-methyl-5-(2-phosphoethyl)-thiazole 2-methyl-4-aminopyridine-5-methenyltransferase, EC 2.5.1.3
   H(+) + 2-Methyl-4-amino-5-hydroxymethylpyrimidine diphosphate + 4-methyl-5-(2-phosphonatooxyethyl)thiazole(2-) ⇌ diphosphate(3-) + thiamine(1+) monophosphate(2-)  (intracellular)
   Genes: BN118_0331

6. ATP:thiamin-phosphate phosphotransferase, EC 2.7.4.16
   ATP + thiamine(1+) monophosphate(2-) ⇌ ADP + Thiamine diphosphate  (intracellular)
   Genes: BN118_0879

7. Thiamin diphosphate phosphohydrolase, EC 3.6.1.15
   H2O + Thiamine diphosphate ⇌ H(+) + thiamine(1+) monophosphate(2-) + phosphate  (intracellular)
   Genes: BN118_0879

8. 1-Deoxy-D-xylulose-5-phosphate pyruvate-lyase (carboxylating), EC 2.2.1.7
   H(+) + pyruvate + D-glyceraldehyde 3-phosphate ⇌ CO(2) + 1-deoxy-D-xylulose 5-phosphate(2-)  (intracellular)
   Genes: BN118_0630

Subsystem: Thiamine metabolism